bio3 (KristineYoo/Simulating-B.Natto): Nucleotides and nucleic acids
Organism: an organism or community that the file does not name
6 reactions and 1 gene.
The model file names no subsystems; reactions are grouped by the subsystem or pathway that their identifiers have in BiGG, VMH, KEGG or MetaCyc, so a group may be only a fragment of its pathway.

- 3 AMP + H2O <=> Adenosine + Phosphate in the cytosol. 3  nucleotidase  3  AMP (EC 3.1.3.6), encoded by AP011541_2.
- 3 UMP + H2O <=> Phosphate + Uridine in the cytosol. 3  nucleotidase  3  UMP (EC 3.1.3.6), encoded by AP011541_2.
- 3 CMP + H2O <=> Cytidine + Phosphate in the cytosol. 3  nucleotidase  3  cMP (EC 3.1.3.6), encoded by AP011541_2.
- Guanosine 3 phosphate + H2O <=> Guanosine + Phosphate in the cytosol. 3  nucleotidase  guanosine 3  phosphate (EC 3.1.3.6), encoded by AP011541_2.
- ATP + Deoxycytidine => ADP + DCMP + H+ in the cytosol. Deoxycytidine kinase (EC 2.7.1.145, 2.7.1.213, 2.7.1.74), no gene assigned.
- GTP + NAD+ => GDP + H+ + NADP+ in the cytosol. NAD kinase  GTP (EC 2.7.1.23), no gene assigned.